Geobacillus thermoglucosidasius genome-scale model (biosustain/p-thermo): 00290
Organism: an organism or community that the file does not name
15 reactions and 14 genes.

1. R00226 (52)
   2 Pyruvate => (S)-2-Acetolactate + CO2  (cytosol)
   Genes: RTMO02716 or RTMO00549 or RTMO02719

2. R05071 (1135)
   (S)-2-Acetolactate <=> 3-Hydroxy-3-methyl-2-oxobutanoic acid  (cytosol)
   Genes: RTMO02720

3. R04440 (984)
   3-Hydroxy-3-methyl-2-oxobutanoic acid + NADPH + H+ <=> NADP+ + (R)-2,3-Dihydroxy-3-methylbutanoate  (cytosol)
   Genes: RTMO02720

4. R04441 (985)
   (R)-2,3-Dihydroxy-3-methylbutanoate => 3-Methyl-2-oxobutanoic acid + Water  (cytosol)
   Genes: RTMO01987

5. R01213 (377)
   3-Methyl-2-oxobutanoic acid + Acetyl-CoA + Water => (2S)-2-Isopropylmalate + CoA  (cytosol)
   Genes: RTMO02722

6. R03968 (888)
   (2S)-2-Isopropylmalate <=> 2-Isopropylmaleate + Water  (cytosol)
   Genes: RTMO03038 or RTMO03037

7. R04001 (894)
   2-Isopropylmaleate + Water <=> (2R,3S)-3-Isopropylmalate  (cytosol)
   Genes: RTMO03037 or RTMO03038

8. R04426 (978)
   (2R,3S)-3-Isopropylmalate + NAD+ <=> (2S)-2-Isopropyl-3-oxosuccinate + NADH + H+  (cytosol)
   Genes: RTMO02723

9. R01652 (468)
   (2S)-2-Isopropyl-3-oxosuccinate + CO2 => 4-Methyl-2-oxopentanoate  (cytosol)

10. R00996 (316)
   L-Threonine => 2-Oxobutanoate + Ammonia  (cytosol)
   Genes: RTMO03186 or RTMO00786 or RTMO02095 or RTMO05351

11. R08648 (1867)
   Pyruvate + 2-Oxobutanoate => CO2 + (S)-2-Aceto-2-hydroxybutanoate  (cytosol)
   Genes: RTMO00549 or RTMO02719 or RTMO02716

12. R05069 (1133)
   (S)-2-Aceto-2-hydroxybutanoate <=> (R)-3-Hydroxy-3-methyl-2-oxopentanoate  (cytosol)
   Genes: RTMO02720

13. R05068 (1132)
   (R)-3-Hydroxy-3-methyl-2-oxopentanoate + NADPH + H+ => NADP+ + (R)-2,3-Dihydroxy-3-methylpentanoate  (cytosol)
   Genes: RTMO02720

14. R05070 (1134)
   (R)-2,3-Dihydroxy-3-methylpentanoate => (S)-3-Methyl-2-oxopentanoic acid + Water  (cytosol)
   Genes: RTMO01987

15. R02196 (588)
   NAD+ + L-Isoleucine + Water <=> (S)-3-Methyl-2-oxopentanoic acid + Ammonia + NADH + H+  (cytosol)
   Genes: RTMO01154